Succinate dehydrogenase in an organism or community that the file does not name
Subsystem of AAA028A23Balanced (celawson87/reverseEcology), a genome-scale metabolic model of an organism or community that the file does not name. It holds 4 reactions and 4 genes.

1. cytochrome oxidase bd (menaquinol-8: 2 protons)
   2 H+ [cytoplasm] + 0.5 O2 [cytoplasm] + Menaquinol 8 [cytoplasm] => H2O [cytoplasm] + Menaquinone 8 [cytoplasm] + 2 H+ [extracellular]
   Genes: kb|g.236164.CDS.294 or kb|g.236164.CDS.293

2. succinate dehyrdogenase
   Ubiquinone-8 + FADH2 => Ubiquinol-8 + FAD  (cytoplasm)
   Genes: kb|g.236164.CDS.603 and kb|g.236164.CDS.604

3. cytochrome oxidase bo3 (ubiquinol-8: 2.5 protons)
   2.5 H+ [cytoplasm] + 0.5 O2 [cytoplasm] + Ubiquinol-8 [cytoplasm] => H2O [cytoplasm] + 2.5 H+ [extracellular] + Ubiquinone-8 [cytoplasm]
   Genes: unknown genes and kb|g.236164.CDS.293 and kb|g.236164.CDS.294 and unknown gene

4. Succinate:(acceptor) oxidoreductase, EC 1.3.99.1
   Succinate + FAD => Fumarate + FADH2  (cytoplasm)
   Genes: kb|g.236164.CDS.603 and unknown gene and kb|g.236164.CDS.604